methylaspartate cycle in Phycisphaera mikurensis
Subsystem of Phycisphaera-mikurensis (paromita98/RECONSTRUCTION-OF-GENOME-SCALE-METABOLIC-MODEL), a genome-scale metabolic model of Phycisphaera mikurensis. It holds 26 reactions and 8 genes.

reaction | equation | compartment | EC | gene rule | PMID
rxn00182_c0: L-Glutamate:NAD+ oxidoreductase (deaminating) | H2O + NAD + L-Glutamate <-> H+ + NH3 + NADH + 2-Oxoglutarate | cytosol | 1.4.1.3 | - | -
rxn00248_c0: (S)-malate:NAD+ oxidoreductase | NAD + L-Malate <-> H+ + NADH + Oxaloacetate | cytosol | 1.1.1.37 | NC_017080_1_2152902_2153867 | -
rxn00256_c0: acetyl-CoA:oxaloacetate C-acetyltransferase (thioester-hydrolysing) | H2O + Acetyl-CoA + Oxaloacetate -> H+ + CoA + Citrate | cytosol | 2.3.3.3, 2.3.3.16, 2.3.3.1, 4.1.3.7 | - | -
rxn00973_c0: citrate hydroxymutase | Citrate <-> Isocitrate | cytosol | 4.2.1.3, 4.2.1.4 | NC_017080_1_2203517_2200626 | -
rxn00198_c0: Isocitrate:NADP+ oxidoreductase (decarboxylating) | NADP + Isocitrate -> CO2 + 2-Oxoglutarate + NADPH | cytosol | 1.1.1.42 | NC_017080_1_1623016_1620803 | -
rxn01387_c0: Isocitrate:NADP+ oxidoreductase (decarboxylating) | NADP + Isocitrate <-> H+ + NADPH + Oxalosuccinate | cytosol | 1.1.1.42 | NC_017080_1_1623016_1620803 | -
rxn00199_c0: oxalosuccinate carboxy-lyase (2-oxoglutarate-forming) | H+ + Oxalosuccinate -> CO2 + 2-Oxoglutarate | cytosol | 1.1.1.42 | NC_017080_1_1623016_1620803 | -
rxn15278_c0: Isocitrate:NADP+ oxidoreductase | NADP + D-threo-Isocitric acid <-> H+ + NADPH + Oxalosuccinate | cytosol | 1.1.1.42 | NC_017080_1_1623016_1620803 | -
rxn15279_c0: Isocitrate:NADP+ oxidoreductase | NADP + D-erythro-Isocitric acid <-> H+ + NADPH + Oxalosuccinate | cytosol | 1.1.1.42 | NC_017080_1_1623016_1620803 | -
rxn01388_c0: isocitrate hydro-lyase (cis-aconitate-forming) | Isocitrate <-> H2O + cis-Aconitate | cytosol | 4.2.1.3, 4.2.1.4 | NC_017080_1_2203517_2200626 | -
rxn00974_c0: citrate hydro-lyase (cis-aconitate-forming) | Citrate <-> H2O + cis-Aconitate | cytosol | 4.2.1.3, 4.2.1.4 | NC_017080_1_2203517_2200626 | -
rxn15280_c0: isocitrate hydro-lyase (cis-aconitate-forming) | D-threo-Isocitric acid <-> H2O + cis-Aconitate | cytosol | 4.2.1.3, 4.2.1.4 | NC_017080_1_2203517_2200626 | -
rxn15281_c0: isocitrate hydro-lyase (cis-aconitate-forming) | D-erythro-Isocitric acid <-> H2O + cis-Aconitate | cytosol | 4.2.1.3, 4.2.1.4 | NC_017080_1_2203517_2200626 | -
rxn15171_c0: citrate hydroxymutase | Citrate <-> D-threo-Isocitric acid | cytosol | 4.2.1.3, 4.2.1.4 | NC_017080_1_2203517_2200626 | -
rxn15022_c0: Isocitrate:NADP+ oxidoreductase (decarboxylating) | NADP + D-threo-Isocitric acid -> CO2 + 2-Oxoglutarate + NADPH | cytosol | 1.1.1.42 | NC_017080_1_1623016_1620803 | -
rxn15172_c0: citrate hydroxymutase | Citrate <-> D-erythro-Isocitric acid | cytosol | 4.2.1.3, 4.2.1.4 | NC_017080_1_2203517_2200626 | -
rxn15023_c0: Isocitrate:NADP+ oxidoreductase (decarboxylating) | NADP + D-erythro-Isocitric acid -> CO2 + 2-Oxoglutarate + NADPH | cytosol | 1.1.1.42 | NC_017080_1_1623016_1620803 | -
rxn00799_c0: (S)-malate hydro-lyase (fumarate-forming) | L-Malate <-> H2O + Fumarate | cytosol | 4.2.1.2 | NC_017080_1_1795643_1797055 | -
rxn08527_c0: fumarate reductase | Fumarate + Menaquinol 8 -> Succinate + Menaquinone 8 | cytosol | 1.3.5.1 | NC_017080_1_1790169_1789537 or NC_017080_1_2702126_2700492 | -
rxn00285_c0: Succinate:CoA ligase (ADP-forming) | ATP + CoA + Succinate <-> ADP + Phosphate + Succinyl-CoA | cytosol | 6.2.1.5 | NC_017080_1_2636373_2637563 and NC_017080_1_2712057_2711149 | -
rxn09272_c0: fumarate reductase complex (i.e. FRD, involved in anaerobic respiration, repressed in aerobic respiration) | Succinate + Ubiquinone-8 -> Fumarate + Ubiquinol-8 | cytosol | 1.3.5.1 | NC_017080_1_1790169_1789537 or NC_017080_1_2702126_2700492 | -
rxn08528_c0: fumarate reductase | Fumarate + 2-Demethylmenaquinol 8 -> Succinate + 2-Demethylmenaquinone 8 | cytosol | 1.3.5.1 | NC_017080_1_1790169_1789537 or NC_017080_1_2702126_2700492 | -
rxn09417_c0: Succinic dehydrogenase | Succinate + Ubiquinone-6 -> Fumarate + Ubiquinol-6 | cytosol | 1.3.5.1 | NC_017080_1_1790169_1789537 or NC_017080_1_2702126_2700492 | -
rxn13706_c0: succinate dehydrogenase (menaquinol 7:0 proton) | Fumarate [cytosol] + mql7 [extracellular space] <-> Succinate [cytosol] + Menaquinone 7 [extracellular space] | several | 1.3.5.1 | NC_017080_1_1790169_1789537 or NC_017080_1_2702126_2700492 | -
rxn13707_c0: succinate dehydrogenase (methylmenaquinol 7: 0proton) | Fumarate [cytosol] + methymenaquinol 7 [extracellular space] -> Succinate [cytosol] + methylmenaquinone 7 [extracellular space] | several | 1.3.5.1 | NC_017080_1_1790169_1789537 or NC_017080_1_2702126_2700492 | -
rxn01731_c0: Itaconate:CoA ligase (ADP-forming) | H+ + ATP + CoA + Itaconate <-> ADP + Phosphate + Itaconyl-CoA | cytosol | 6.2.1.5 | NC_017080_1_2636373_2637563 and NC_017080_1_2712057_2711149 | -

Genes: NC_017080_1_1623016_1620803, NC_017080_1_2152902_2153867, NC_017080_1_2636373_2637563, NC_017080_1_2712057_2711149, NC_017080_1_1795643_1797055, NC_017080_1_2203517_2200626, NC_017080_1_1790169_1789537, NC_017080_1_2702126_2700492